One subsystem of 520.1019 (emmamglass/ProbioticsAndWomensHealth), a genome-scale metabolic model of Bordetella pertussis: 6 reactions and 15 genes.
The model file names no subsystems; reactions are grouped by the subsystem or pathway that their identifiers have in BiGG, VMH, KEGG or MetaCyc, so a group may be only a fragment of its pathway.
The model names genes by KEGG entries, such as bpa:BPP2553. These are probably homologs, not this organism's own genes.

1. D-Xylonate hydro-lyase, EC 4.2.1.82
   D-Xylonate => 2-Dehydro-3-deoxy-D-xylonate + H2O  (cytosol)
   Genes: bpa:BPP2553 or bpar:BN117_1878

2. 2,5-dioxopentanoate:NADP+ 5-oxidoreductase, EC 1.2.1.26, 1.2.1.3
   2,5-Dioxopentanoate + H2O + NADP <=> NADPH + 2-Oxoglutarate + 2 H+  (cytosol)
   Genes: bbm:BN115_1517 or bpa:BPP2166 or saln:SALB1_2580 or bbm:BN115_4622 or sld:T261_0279 or rfr:Rfer_1025 or hdl:HALDL1_04870 or bpar:BN117_1325 or bne:DA69_03120

3. 2-Dehydro-3-deoxy-D-gluconate:NAD+ 5-oxidoreductase, EC 1.1.1.125, 1.1.1.127
   2-keto-3-deoxygluconate + NAD <=> 2,5-Diketo-3-deoxy-D-gluconate + NADH + H+  (cytosol)
   Genes: mhyd:GTQ55_16355

4. D-Altronate:NAD+ 3-oxidoreductase, EC 1.1.1.58
   D-Altronate + NAD <=> D-Tagaturonate + NADH + H+  (cytosol)
   Genes: sbu:SpiBuddy_3010

5. GALU, EC 2.7.7.9
   UTP + Glucose-1-phosphate <=> PPi + UDP-glucose  (cytosol)
   Genes: bpa:BPP3556

6. L-Gulonate:NAD+ 3-oxidoreductase, EC 1.1.1.45
   Gulonate + NAD <=> 3-Dehydro-L-gulonate + NADH + H+  (cytosol)
   Genes: bpc:BPTD_1889

Genes: bpa:BPP2553, bpar:BN117_1878, bbm:BN115_1517, bpa:BPP2166, saln:SALB1_2580, bbm:BN115_4622, sld:T261_0279, rfr:Rfer_1025, hdl:HALDL1_04870, bpar:BN117_1325, bne:DA69_03120, mhyd:GTQ55_16355, sbu:SpiBuddy_3010, bpa:BPP3556, bpc:BPTD_1889

Subsystem: Pentose and glucuronate interconversions